Thiamine metabolism in Bacillus cereus VD118
Subsystem of AGORA2 Bacillus cereus VD118, a genome-scale metabolic model of Bacillus cereus VD118, version 2.01. It holds 18 reactions and 25 genes.

reaction | equation | compartment | EC | gene rule | PMID
4-amino-5-hydroxymethyl-2-methylpyrimidine synthetase | 5-amino-1-(5-phospho-D-ribosyl)imidazole + H2O → 4-Amino-5-hydroxymethyl-2-methylpyrimidine + glycolaldehyde + 0.5 O2 + phosphate | cytosol | - | IIQ_RS26980 | -
hydroxymethylpyrimidine kinase (ATP) | 4-Amino-5-hydroxymethyl-2-methylpyrimidine + ATP → 4-Amino-2-methyl-5-phosphomethylpyrimidine + ADP + H+ | cytosol | 2.7.1.49 | IIQ_RS04230 | -
phosphomethylpyrimidine kinase | 4-Amino-2-methyl-5-phosphomethylpyrimidine + ATP → 2-Methyl-4-amino-5-hydroxymethylpyrimidine diphosphate + ADP | cytosol | 2.7.4.7 | 1053231.3.799_18.peg | -
thiamine-phosphate diphosphorylase | 2-Methyl-4-amino-5-hydroxymethylpyrimidine diphosphate + 4-Methyl-5-(2-phosphoethyl)-thiazole + H+ → Diphosphate + Thiamin monophosphate | cytosol | 2.5.1.3 | IIQ_RS01550 | -
thiamine-phosphate kinase | ATP + Thiamin monophosphate → ADP + Thiamine diphosphate | cytosol | 2.7.4.16 | - | -
Thiamin Pyrophosphatase | H2O + Thiamine diphosphate → H+ + phosphate + Thiamin monophosphate | cytosol | 3.6.1.-, 3.6.1.15 | WP_016106272.1 | -
Thiamine-phosphate diphosphorylase | 2-Methyl-4-amino-5-hydroxymethylpyrimidine diphosphate + 4-Methyl-5-[2-(phosphonooxy)ethyl]-1,3-thiazole-2-carboxylate + 2 H+ ⇌ CO2 + Diphosphate + Thiamin monophosphate | cytosol | - | 1053231.3.281_5.peg | -
4-amino-2-methyl-5-phosphomethylpyrimidine synthetase | 5-amino-1-(5-phospho-D-ribosyl)imidazole + H2O + NAD+ → 4-Amino-2-methyl-5-phosphomethylpyrimidine + 2 Formate + 3 H+ + NADH | cytosol | - | - | -
4-amino-2-methyl-5-phosphomethylpyrimidine synthetase | 5-amino-1-(5-phospho-D-ribosyl)imidazole + S-Adenosyl-L-methionine → 4-Amino-2-methyl-5-phosphomethylpyrimidine + carbon monoxide + 5-Deoxyadenosine + Formate + 2 H+ + L-methionine | cytosol | - | 1053231.3.5546_16.peg | -
Glycine oxidase | Glycine + O2 → Hydrogen peroxide + Iminoglycine | cytosol | 1.4.3.19 | 1053231.3.795.peg | -
Thiazole synthase | 1-deoxy-D-xylulose 5-phosphate + Iminoglycine + Thiocarboxy-[ThiS protein] ⇌ 2-[(2R,5Z)-2-Carboxy-4-methylthiazol-5(2H)-ylidene]ethyl phosphate + 2 H2O + H+ + [ThiS protein] | cytosol | - | 1053231.3.797.peg | -
Glycine oxidase | Glycine + H2O + O2 → glyoxylate + Hydrogen peroxide + Ammonium | cytosol | 1.4.3.19, 1.4.3.3 | WP_016103758.1 or IIQ_RS04210 | -
tRNA uracil 4-sulfurtransferase | Adenylyl-[ThiS protein] + S-sulfanylcysteine-[IscS protein] + NADPH ⇌ AMP + HS-[IscS protein] + NADP+ + Thiocarboxy-[ThiS protein] | cytosol | - | 1053231.3.5004_15.peg | -
Thiamine-Triphosphatase | H2O + thiamine(1+) triphosphate(4-) → H+ + phosphate + Thiamine diphosphate | cytosol | 3.6.1.28 | WP_002158665.1 | -
thiazole phosphate synthesis | ATP + L-cysteine + 1-deoxy-D-xylulose 5-phosphate + L-tyrosine → 4-Hydroxy-benzyl alcohol + 4-Methyl-5-(2-phosphoethyl)-thiazole + L-alanine + AMP + CO2 + H2O + H+ + Diphosphate | cytosol | - | unknown genes and (WP_002160372.1 or IIQ_RS23195 or IIQ_RS23030) and IIQ_RS04225 and IIQ_RS04215 and IIQ_RS04220 | -
Thiamin Pyrophosphokinase (Ec 2.7.6.2) | ATP + Thiamin → AMP + H+ + Thiamine diphosphate | cytosol | 2.7.6.2 | IIQ_RS20375 | -
thiaminase | H2O + Thiamin → 4-Amino-5-hydroxymethyl-2-methylpyrimidine + 4-Methyl-5-(2-hydroxyethyl)-thiazole + H+ | cytosol | 3.5.99.2 | IIQ_RS13665 or (WP_016106083.1 or IIQ_RS21360) | -
hydroxyethylthiazole kinase | 4-Methyl-5-(2-hydroxyethyl)-thiazole + ATP → 4-Methyl-5-(2-phosphoethyl)-thiazole + ADP + H+ | cytosol | 2.7.1.50 | IIQ_RS01545 or WP_016103427.1 | -